One subsystem of iML1515 with pDNA synthesis and sink reactions. (Gotsmy/FBA-Hyb), a genome-scale metabolic model of Escherichia coli str. K-12 substr. MG1655: 8 reactions and 10 genes.
The model file names no subsystems; reactions are grouped by the subsystem or pathway that their identifiers have in BiGG, VMH, KEGG or MetaCyc, so a group may be only a fragment of its pathway.

1. Inorganic diphosphatase, EC 3.6.1.1
   H2O + Diphosphate → H+ + 2 Phosphate  (cytosol)
   Genes: umpG [b2744] or ppx [b2502] or ppa [b4226]
   Rhea 24577, 24576; KEGG R00004; MetaNetX MNXR100808

2. Isocitrate lyase, EC 4.1.3.1
   Isocitrate → Glyoxylate + Succinate  (cytosol)
   Genes: aceA [b4015]
   Rhea 13248, 13245; KEGG R00479; MetaNetX MNXR100789

3. Malate synthase, EC 2.3.3.9
   Acetyl-CoA + Glyoxylate + H2O → Coenzyme A + H+ + L-Malate  (cytosol)
   Genes: aceB [b4014] or glcB [b2976]
   Rhea 18181, 18182; KEGG R00472; MetaNetX MNXR101347

4. Malic enzyme (NAD), EC 1.1.1.38, 1.1.1.39
   L-Malate + Nicotinamide adenine dinucleotide → CO2 + Nicotinamide adenine dinucleotide - reduced + Pyruvate  (cytosol)
   Genes: maeA [b1479]
   Rhea 12655, 12654; KEGG R00214; MetaNetX MNXR101446

5. Malic enzyme (NADP), EC 1.1.1.40
   L-Malate + Nicotinamide adenine dinucleotide phosphate → CO2 + Nicotinamide adenine dinucleotide phosphate - reduced + Pyruvate  (cytosol)
   Genes: maeB [b2463]
   Rhea 18255, 18256; KEGG R00216; MetaNetX MNXR101443

6. Inorganic triphosphatase, EC 3.6.1.25
   H2O + Inorganic triphosphate → H+ + Phosphate + Diphosphate  (cytosol)
   Genes: ppx [b2502] or umpG [b2744]
   Rhea 14158, 14160; KEGG R00138; MetaNetX MNXR103069

7. Phosphoenolpyruvate carboxykinase, EC 4.1.1.49
   ATP + Oxaloacetate → ADP + CO2 + Phosphoenolpyruvate  (cytosol)
   Genes: pck [b3403]
   Rhea 18620, 18618; KEGG R00341; MetaNetX MNXR103099

8. Phosphoenolpyruvate carboxylase, EC 4.1.1.31
   CO2 + H2O + Phosphoenolpyruvate → H+ + Oxaloacetate + Phosphate  (cytosol)
   Genes: ppc [b3956]
   Rhea 23073, 23072; KEGG R00345; MetaNetX MNXR103096

Genes: umpG, ppx, ppa, pck, maeA, aceA, ppc, aceB, glcB, maeB

Subsystem: Anaplerotic Reactions